Aromatic Acid Breakdown in an organism or community that the file does not name
Subsystem of Caulo_base (Unsaif/metabolic_modelling_advancements), a genome-scale metabolic model of an organism or community that the file does not name. It holds 3 reactions and 4 genes.
The model file names no subsystems; reactions are grouped by the subsystem or pathway that their identifiers have in BiGG, VMH, KEGG or MetaCyc, so a group may be only a fragment of its pathway.

1. HPA permease (3HOXPACt2pp)
   H+ [periplasm] + 3 Hydroxyphenylacetic acid [periplasm] => H+ [cytosol] + 3 Hydroxyphenylacetic acid [cytosol]
   Genes: YP_002515829.1 or YP_002517812.1

2. HPA monooxygenase (3HPAOX), EC 1.14.14.9
   H+ + NADH + O2 + 3 Hydroxyphenylacetic acid => H2O + NAD+ + 3-4-Dihydroxyphenylacetate  (cytosol)

3. Phenylacetic acid transport via outer membrane porin (PACt1)
   Phenylacetic acid [extracellular space] <=> Phenylacetic acid [periplasm]
   Genes: YP_002516391.1 or YP_002517922.1

Genes: YP_002515829.1, YP_002517812.1, YP_002516391.1, YP_002517922.1